Valine, Leucine, and Isoleucine Metabolism in Escherichia coli
Subsystem of Escherichia coli (SysBioChalmers/MESBcourse), a genome-scale metabolic model of Escherichia coli. It holds 16 reactions and 15 genes.

1. dihydroxy-acid dehydratase (2,3-dihydroxy-3-methylbutanoate) (DHAD1), EC 4.2.1.9
   (R)-2,3-Dihydroxy-3-methylbutanoate → 3-Methyl-2-oxobutanoate + H2O  (cytoplasm)
   Genes: ECD_03649

2. 2-isopropylmalate synthase (IPPS), EC 2.3.3.13
   3-Methyl-2-oxobutanoate + Acetyl-CoA + H2O → 3-Carboxy-3-hydroxy-4-methylpentanoate + CoA + H+  (cytoplasm)
   Genes: ECD_00076

3. 2-isopropylmalate hydratase (IPPMIb), EC 4.2.1.33
   2-Isopropylmaleate + H2O ⇌ 3-Carboxy-3-hydroxy-4-methylpentanoate  (cytoplasm)
   Genes: ECD_00073 and ECD_00074

4. valine transaminase (VALTA), EC 2.6.1.42, 2.6.1.6
   2-Oxoglutarate + L-Valine ⇌ 3-Methyl-2-oxobutanoate + L-Glutamate  (cytoplasm)
   Genes: ECD_03648

5. Valine-pyruvate aminotransferase (VPAMTr), EC 2.6.1.66
   3-Methyl-2-oxobutanoate + L-Alanine ⇌ Pyruvate + L-Valine  (cytoplasm)
   Genes: ECD_03424

6. 2-aceto-2-hydroxybutanoate synthase (ACHBS), EC 2.2.1.6
   2-Oxobutanoate + H+ + Pyruvate → (S)-2-Aceto-2-hydroxybutanoate + CO2  (cytoplasm)
   Genes: (ECD_03554 and ECD_03555) or (ECD_00079 and ECD_00080)

7. ketol-acid reductoisomerase (2-Acetolactate) (KARA2), EC 1.1.1.86
   (S)-2-Aceto-2-hydroxybutanoate + H+ + NADPH ⇌ (R)-2,3-Dihydroxy-3-methylpentanoate + NADP+  (cytoplasm)
   Genes: ECD_03652

8. Dihydroxy-acid dehydratase (2,3-dihydroxy-3-methylpentanoate) (DHAD2), EC 4.2.1.9
   (R)-2,3-Dihydroxy-3-methylpentanoate → (S)-3-Methyl-2-oxopentanoate + H2O  (cytoplasm)
   Genes: ECD_03649

9. isoleucine transaminase (ILETA), EC 2.6.1.42
   2-Oxoglutarate + L-Isoleucine ⇌ (S)-3-Methyl-2-oxopentanoate + L-Glutamate  (cytoplasm)
   Genes: ECD_03648

10. leucine transaminase (irreversible) (LEUTAi), EC 2.6.1.42, 2.6.1.6, 2.6.1.67
   4-Methyl-2-oxopentanoate + L-Glutamate → 2-Oxoglutarate + L-Leucine  (cytoplasm)
   Genes: ECD_03648 or ECD_03926

11. acetolactate synthase (ACLS), EC 2.2.1.6
   H+ + 2 Pyruvate → (S)-2-Acetolactate + CO2  (cytoplasm)
   Genes: (ECD_03554 and ECD_03555) or (ECD_00079 and ECD_00080)

12. ketol-acid reductoisomerase (2,3-dihydroxy-3-methylbutanoate) (KARA1), EC 1.1.1.383, 1.1.1.86
   (R)-2,3-Dihydroxy-3-methylbutanoate + NADP+ ⇌ (S)-2-Acetolactate + H+ + NADPH  (cytoplasm)
   Genes: ECD_03652

13. 3-isopropylmalate dehydrogenase (IPMD), EC 1.1.1.85
   3-Carboxy-2-hydroxy-4-methylpentanoate + NAD+ → 3-Carboxy-4-methyl-2-oxopentanoate + H+ + NADH  (cytoplasm)
   Genes: ECD_00075

14. 2-Oxo-4-methyl-3-carboxypentanoate decarboxylation (OMCDC), EC 1.1.1.85
   3-Carboxy-4-methyl-2-oxopentanoate + H+ → 4-Methyl-2-oxopentanoate + CO2  (cytoplasm)
   Genes: none (spontaneous)

15. 3-isopropylmalate dehydratase (IPPMIa), EC 4.2.1.33
   3-Carboxy-2-hydroxy-4-methylpentanoate ⇌ 2-Isopropylmaleate + H2O  (cytoplasm)
   Genes: ECD_00073 and ECD_00074

16. L-threonine deaminase (THRD_L), EC 4.3.1.19
   L-Threonine → 2-Oxobutanoate + Ammonium  (cytoplasm)
   Genes: ECD_02984 or ECD_03650